Taurine and hypotaurine metabolism in Gardnerella vaginalis
Subsystem of 2702.518 (emmamglass/bacterialvaginosis_interactions), a genome-scale metabolic model of Gardnerella vaginalis. It holds 3 reactions and 2 genes.
The model file names no subsystems; reactions are grouped by the subsystem or pathway that their identifiers have in BiGG, VMH, KEGG or MetaCyc, so a group may be only a fragment of its pathway.
Identifiers like gvh:HMPREF9231_0975 are KEGG genes, often of other species, which seem to stand in for this genome's matching genes.

- Phosphate + Acetyl-CoA <=> Acetylphosphate + CoA in the cytosol. Acetyl-Coa:Phosphate Acetyltransferase (EC 2.3.1.8), encoded by gvh:HMPREF9231_0975.
- ATP + Acetate <=> ADP + Acetylphosphate in the cytosol. Acetate Kinase (Ec:2.7.2.1) (EC 2.7.2.15), encoded by gvh:HMPREF9231_0976.
- Cysteamine + O2 <=> H+ + Hypotaurine in the cytosol. Cysteamine:oxygen oxidoreductase (EC 1.13.11.19), no gene assigned.